AGORA 1.03 Ruminococcus flavefaciens FD-1: Vitamin B6 metabolism
Organism: Ruminococcus flavefaciens FD-1
11 reactions and 8 genes.

1. Erythrose 4-phosphate dehydrogenase, EC 1.2.1.72
   D-Erythrose 4-phosphate + H2O + NAD+ ⇌ 4-Phospho-D-erythronate + 2 H+ + NADH  (cytosol)
   Genes: 641112.4.peg.3951

2. Erythronate 4-phosphate (4per) dehydrogenase, EC 1.1.1.290
   4-Phospho-D-erythronate + NAD+ ⇌ H+ + NADH + 2-Oxo-3-hydroxy-4-phosphobutanoate  (cytosol)
   Genes: 641112.4.peg.221 or 641112.4.peg.3569

3. O-Phospho-4-hydroxy-L-threonine:2-oxoglutarate aminotransferase, EC 2.6.1.52
   L-glutamate(1-) + 2-Oxo-3-hydroxy-4-phosphobutanoate ⇌ 2-Oxoglutarate + O-Phospho-4-hydroxy-L-threonine  (cytosol)
   Genes: 641112.4.peg.3568

4. 4-Hydroxy-L-threonine synthase, EC 4.2.3, 4.2.3.1
   H2O + O-Phospho-4-hydroxy-L-threonine → 4-Hydroxy-L-threonine + phosphate  (cytosol)
   Genes: g.2724.peg.2751

5. NAD-dependent threonine 4-phosphate dehydrogenase
   NAD+ + O-Phospho-4-hydroxy-L-threonine ⇌ 2-Amino-3-oxo-4-phosphonooxybutyrate + H+ + NADH  (cytosol)

6. 4-hydroxythreonine-4-phosphate dehydrogenase
   2-Amino-3-oxo-4-phosphonooxybutyrate + H+ → 3-Amino-2-oxopropyl phosphate + CO2  (cytosol)

7. pyridoxine 5-phosphate synthase
   3-Amino-2-oxopropyl phosphate + 1-deoxy-D-xylulose 5-phosphate → 2 H2O + H+ + Pyridoxine 5-phosphate + phosphate  (cytosol)

8. pyridoxine 5-phosphate oxidase (anaerboic
   NAD+ + Pyridoxine 5-phosphate → H+ + NADH + Pyridoxal 5-phosphate  (cytosol)

9. Pyridoxamine Kinase, EC 2.7.1.35
   ATP + Pyridoxamine → ADP + H+ + Pyridoxamine 5-phosphate  (cytosol)
   Genes: ((g.2724.peg.3220)) or ((g.2724.peg.235))

10. Pyridoxal Kinase, EC 2.7.1.35
   ATP + Pyridoxal → ADP + H+ + Pyridoxal 5-phosphate  (cytosol)
   Genes: 641112.4.peg.625

11. Pyridoxine Kinase, EC 2.7.1.35
   ATP + Pyridoxine → ADP + H+ + Pyridoxine 5-phosphate  (cytosol)
   Genes: ((g.2724.peg.3220)) or ((g.2724.peg.235))

Genes: g.2724.peg.2751, 641112.4.peg.3951, 641112.4.peg.3568, 641112.4.peg.221, 641112.4.peg.3569, g.2724.peg.3220, g.2724.peg.235, 641112.4.peg.625